Pyruvate metabolism in Enterococcus faecium E1039
Subsystem of AGORA2 Enterococcus faecium E1039, a genome-scale metabolic model of Enterococcus faecium E1039, version 2.01. It holds 22 reactions and 36 genes.

1. acetate kinase, EC 2.7.2.1
   Acetate + ATP ⇌ Acetyl phosphate + ADP  (cytosol)
   Genes: E6A31_RS11830 or EFME1039_RS11330

2. phosphotransacetylase, EC 2.3.1.8
   Acetyl-CoA + phosphate ⇌ Acetyl phosphate + CoA  (cytosol)
   Genes: EFME1039_RS10335 or pta

3. (R)-Acetoin racemase
   (R)-Acetoin ⇌ (S)-Acetoin  (cytosol)
   Genes: WP_002318857.1 or EFME1039_RS08555

4. alcohol dehydrogenase (glycerol), EC 1.1.1.1
   D-Glyceraldehyde + H+ + NADH ⇌ Glycerol + NAD+  (cytosol)
   Genes: WP_002318804.1 or EFME1039_RS14050 or WP_002319466.1 or WP_002319497.1

5. Dihydroxyacetone phosphotransferase, EC 2.7.1.121
   glycerone + Phosphoenolpyruvate → Dihydroxyacetone phosphate + Pyruvate  (cytosol)
   Genes: EFME1039_RS14615 or EFME1039_RS14615 or EFME1039_RS14625 or EFME1039_RS14620

6. Methylglyoxal Synthase, EC 4.2.3.3
   Dihydroxyacetone phosphate → methylglyoxal + phosphate  (cytosol)
   Genes: WP_002319014.1 or EFME1039_RS10090

7. Lactoylglutathione Lyase, EC 4.4.1.5
   Reduced glutathione + methylglyoxal → (R)-S-lactoylglutathionate(1-)  (cytosol)
   Genes: EFME1039_RS05880 or gloA

8. Hydroxyacylglutathione Hydrolase, EC 3.1.2.6
   H2O + (R)-S-lactoylglutathionate(1-) → Reduced glutathione + H+ + D-lactate  (cytosol)
   Genes: EFME1039_RS04995

9. D-Lactate dehydrogenase irreversible, EC 1.1.2.4, 1.1.2.5
   2 Ferricytochrome c + D-lactate → 2 Ferrocytochrome C + 2 H+ + Pyruvate  (cytosol)
   Genes: EFME1039_RS04645

10. 2-aceto-2-hydroxybutanoate synthase, EC 2.2.1.6
   2-Oxobutanoate + H+ + Pyruvate → (S)-2-Aceto-2-hydroxybutanoate + CO2  (cytosol)
   Genes: WP_002319065.1

11. D-Lactate Dehydrogenase, EC 1.1.1.28
   D-lactate + NAD+ ⇌ H+ + NADH + Pyruvate  (cytosol)
   Genes: EFME1039_RS04645 or EFME1039_RS04645

12. pyruvate formate lyase, EC 2.3.1.54
   CoA + Pyruvate → Acetyl-CoA + Formate  (cytosol)
   Genes: EFME1039_RS13430 or EFME1039_RS13435

13. acetaldehyde dehydrogenase (acetylating), EC 1.2.1.10
   Acetaldehyde + CoA + NAD+ ⇌ Acetyl-CoA + H+ + NADH  (cytosol)
   Genes: EFME1039_RS14050

14. Acetyl-CoA:carbon-dioxide ligase (ADP-forming), EC 6.4.1.2
   Acetyl-CoA + Carboxybiotin-carboxyl-carrier protein → Holocarboxylase (biotin covalent bound to Lys residue of apoC) + Malonyl-CoA  (cytosol)
   Genes: EFME1039_RS13030 and EFME1039_RS13025

15. Pyruvate-flavodoxin oxidoreductase (EC 1.2.7.-), EC 1.2.7.1
   Acetyl-CoA + CO2 + Reduced ferredoxin ⇌ CoA + Oxidized ferredoxin + H+ + Pyruvate  (cytosol)
   Genes: EFME1039_RS15085

16. pyruvate oxidase, EC 1.2.3.3
   H+ + O2 + phosphate + Pyruvate → Acetyl phosphate + CO2 + Hydrogen peroxide  (cytosol)
   Genes: WP_002319328.1 or EFME1039_RS12515

17. D-lactate dehydrogenase, EC 1.1.2.4
   D-lactate + Ubiquinone-8 → Pyruvate + Ubiquinol-8  (cytosol)
   Genes: EFME1039_RS04645

18. S lactate acetaldehyde lyase formate forming
   L-lactate → Acetaldehyde + Formate  (cytosol)
   Genes: EFME1039_RS12580

19. L-Lactate dehydrogenase, irreversible
   2 Ferricytochrome c + L-lactate → 2 Ferrocytochrome C + 2 H+ + Pyruvate  (cytosol)
   Genes: EFME1039_RS08600 or E6A31_RS06465 or EFME1039_RS07790 or E6A31_RS12500

20. L-Lactate dehydrogenase (ubiquinone), EC 1.1.2.3
   L-lactate + Ubiquinone-8 → Pyruvate + Ubiquinol-8  (cytosol)
   Genes: E6A31_RS12500 or EFME1039_RS07790 or E6A31_RS06465 or EFME1039_RS08600

21. L-Lactate dehydrogenase (menaquinone), EC 1.1.2.3
   L-lactate + Menaquinone 8 → Menaquinol 8 + Pyruvate  (cytosol)
   Genes: EFME1039_RS07790 or E6A31_RS12500 or E6A31_RS06465 or EFME1039_RS08600

22. Pyrophosphate:acetate phosphotransferase
   Acetate + Diphosphate → Acetyl phosphate + phosphate  (cytosol)
   Genes: WP_002319001.1 or WP_002319284.1 or EFME1039_RS09955 or EFME1039_RS12235

Genes: EFME1039_RS14050, EFME1039_RS13030, EFME1039_RS13025, WP_002319065.1, E6A31_RS11830, EFME1039_RS11330, WP_002318857.1, EFME1039_RS08555, WP_002318804.1, WP_002319466.1, WP_002319497.1, EFME1039_RS14615, EFME1039_RS14625, EFME1039_RS14620, EFME1039_RS04645, EFME1039_RS04995, EFME1039_RS12580, EFME1039_RS05880, gloA, EFME1039_RS08600, E6A31_RS06465, EFME1039_RS07790, E6A31_RS12500, WP_002319014.1, EFME1039_RS10090, EFME1039_RS13430, EFME1039_RS13435, EFME1039_RS15085, WP_002319001.1, WP_002319284.1, EFME1039_RS09955, EFME1039_RS12235, EFME1039_RS10335, pta, WP_002319328.1, EFME1039_RS12515